Acarbose and validamycin biosynthesis - Listeria monocytogenes 08-5578 (serotype 1/2a)
KEGG pathway lmn00525
Organism: Listeria monocytogenes 08-5578 (serotype 1/2a) (Prokaryotes > Bacteria > Bacilli > Listeria)
The steps and any description are KEGG's general ones. This genome's genes are matched to them by orthology.
Class: Metabolism > Biosynthesis of other secondary metabolites

[Reactions]
D-Glucose 1-phosphate => dTDP-glucose. dTTP + D-Glucose 1-phosphate <=> Diphosphate + dTDP-glucose (R02328, EC 2.7.7.24). Catalysed by glucose-1-phosphate thymidylyltransferase: LM5578_1164.
dTDP-glucose => dTDP-4-oxo-6-deoxy-D-glucose. dTDP-glucose <=> dTDP-4-oxo-6-deoxy-D-glucose + H2O (R06513, EC 4.2.1.46). Catalysed by dTDP-glucose 4,6-dehydratase: LM5578_1166.
